GCF_964246095.1 (pascalaldo/bigg_models_data): Folate Metabolism
Organism: an organism or community that the file does not name
7 reactions and 6 genes.
The model file names no subsystems; reactions are grouped by the subsystem or pathway that their identifiers have in BiGG, VMH, KEGG or MetaCyc, so a group may be only a fragment of its pathway.

1. Folate reductase, EC 1.5.1.3
   Folate + NADPH + H+ → 7,8-Dihydrofolate + NADP+  (cytosol)
   Genes: CLOINNGCF_964246095_01075
   Rhea 31103, 31104; KEGG R02236; MetaNetX MNXR97400

2. 5 formethyltetrahydrofolate cyclo ligase, EC 6.3.3.2
   5-Formyltetrahydrofolate + ATP → ADP + 5,10-Methenyltetrahydrofolate + Phosphate  (cytosol)
   Genes: CLOINNGCF_964246095_01780
   Rhea 10488, 10489; KEGG R02301; MetaNetX MNXR99668

3. Methenyltetrahydrofolate cyclohydrolase, EC 1.5.1.15, 3.5.4.9
   H2O + 5,10-Methenyltetrahydrofolate ⇌ 10-Formyltetrahydrofolate + H+  (cytosol)
   Genes: CLOINNGCF_964246095_05660 or CLOINNGCF_964246095_07080
   Rhea 23700, 23701; KEGG R01655; MetaNetX MNXR101748

4. Methylenetetrahydrofolate dehydrogenase (NADP), EC 1.5.1.5
   5,10-Methylenetetrahydrofolate + NADP+ ⇌ 5,10-Methenyltetrahydrofolate + NADPH  (cytosol)
   Genes: CLOINNGCF_964246095_07080
   Rhea 22812, 22813; KEGG R01220; MetaNetX MNXR101749

5. Formate-tetrahydrofolate ligase, EC 6.3.4.3
   ATP + Formate + 5,6,7,8-Tetrahydrofolate → 10-Formyltetrahydrofolate + ADP + Phosphate  (cytosol)
   Genes: CLOINNGCF_964246095_05660 or CLOINNGCF_964246095_07080
   Rhea 20221, 20222; KEGG R00943; MetaNetX MNXR99672

6. Glycolaldehyde dehydrogenase, EC 1.2.1.21
   Glycolaldehyde + H2O + NAD+ → Glycolate + 2 H+ + NADH  (cytosol)
   Genes: CLOINNGCF_964246095_10130
   Rhea 20001, 20002; KEGG R01333; MetaNetX MNXR100060

7. 5 10 methylenetetrahydrofolatereductase  NADPH, EC 1.5.1.20
   2 H+ + 5,10-Methylenetetrahydrofolate + NADPH → 5-Methyltetrahydrofolate + NADP+  (cytosol)
   Genes: CLOINNGCF_964246095_04750
   Rhea 19817, 19818; KEGG R01224; MetaNetX MNXR101752